Flavonoid, isoflavonoid, and polyphenol metabolism in Streptococcus agalactiae ILRI005
Subsystem of AGORA2 Streptococcus agalactiae ILRI005, a genome-scale metabolic model of Streptococcus agalactiae ILRI005, version 2.01. It holds 16 reactions and 13 genes.

1. S-Adenosyl-L-methionine:zymosterol C-methyltransferase (AMZMT)
   S-Adenosyl-L-methionine + zymosterol <-> S-Adenosyl-L-homocysteine + Fecosterol + proton  (cytosol)
   Genes: QOR44_RS06450 [WP_000158595.1] or MSA_RS06960

2. S-Adenosyl-L-methionine: Cycloartenol Methyltransferase (CARTNLMT)
   S-Adenosyl-L-methionine + Cycloartenol <-> 24-Methylenecycloartanol + S-Adenosyl-L-homocysteine + proton  (cytosol)
   Genes: MSA_RS06960 or QOR44_RS06450 [WP_000158595.1]

3. S-Adenosyl-L-methionine:5,7,4-trihydroxyflavone 4-O-methyltransferase (SMTHFMT)
   S-Adenosyl-L-methionine + Apigenin <-> Acacetin + S-Adenosyl-L-homocysteine + proton  (cytosol)
   Genes: WP_016481195.1 or MSA_RS09085

4. hydroxycinnamoyl-CoA:anthocyanidin 3,5-diglucoside 5-O-glucoside-6-O-hydroxycinnamoyltransferase (HCCOAHCLT)
   Caffeoyl-CoA + Pelargonidin 3,5-di-beta-D-glucoside <-> Coenzyme A + proton + Pelargonidin 3-glucoside 5-caffeoylglucoside  (cytosol)
   Genes: MSA_RS08050

5. hydroxycinnamoyl-CoA:anthocyanidin 3,5-diglucoside 5-O-glucoside-6-O-hydroxycinnamoyltransferase (HCCOAHCMLT)
   Caffeoyl-CoA + Delphinidin 3,5-diglucoside <-> Coenzyme A + Delphinidin 3-glucoside 5-caffoyl-glucoside + proton  (cytosol)
   Genes: MSA_RS08050

6. hydroxycinnamoyl-CoA:anthocyanidin 3,5-diglucoside 5-O-glucoside-6-O-hydroxycinnamoyltransferase (HCCOAHCT)
   4-coumaroyl-CoA(4-) + Pelargonidin 3,5-di-beta-D-glucoside <-> Pelargonidin 3-O-beta-D-glucoside 5-O-(6-coumaroyl-beta-D-glucoside) + Coenzyme A  (cytosol)
   Genes: MSA_RS08050

7. hydroxycinnamoyl-CoA:anthocyanidin 3,5-diglucoside 5-O-glucoside-6-O-hydroxycinnamoyltransferase (HCLCOAHCT)
   4-coumaroyl-CoA(4-) + Delphinidin 3,5-diglucoside <-> Delphinidin 3-O-beta-D-glucoside 5-O-(6-coumaroyl-beta-D-glucoside) + Coenzyme A  (cytosol)
   Genes: MSA_RS08050

8. hydroxycinnamoyl-CoA:anthocyanidin 3,5-diglucoside 5-O-glucoside-6-O-hydroxycinnamoyltransferase (HCMLCOAHCLT)
   Caffeoyl-CoA + Cyanin <-> Cyanidin 3-glucoside 5-caffeoylglucoside + Coenzyme A + proton  (cytosol)
   Genes: MSA_RS08050

9. hydroxycinnamoyl-CoA:anthocyanidin 3,5-diglucoside 5-O-glucoside-6-O-hydroxycinnamoyltransferase (HCMLCOAHCT)
   4-coumaroyl-CoA(4-) + Cyanin <-> Cyanidin 3-O-beta-D-glucoside 5-O-(6-coumaroyl-beta-D-glucoside) + Coenzyme A  (cytosol)
   Genes: MSA_RS08050

10. (R)-mandelate:NAD+ 2-oxidoreductase (MNDLTOR)
   Nicotinamide adenine dinucleotide + (R)-Mandelate <-> Benzoylformate + proton + Nicotinamide adenine dinucleotide - reduced  (cytosol)
   Genes: WP_016480782.1 or MSA_RS05695

11. (R)-(+)-Citronellal:NAD+ Oxidoreductase (RCTRNLOR)
   Water + Nicotinamide adenine dinucleotide + (R)-(+)-Citronellal <-> Citronellate + 2 proton + Nicotinamide adenine dinucleotide - reduced  (cytosol)
   Genes: WP_016480782.1 or MSA_RS05695

12. (S)-(-)-Citronellal:NAD+ Oxidoreductase (SCTRNLOR)
   Water + Nicotinamide adenine dinucleotide + (S)-3,7-Dimethyloct-6-enal <-> Citronellate + 2 proton + Nicotinamide adenine dinucleotide - reduced  (cytosol)
   Genes: MSA_RS05695 or WP_016480782.1

13. thiomorpholine-3-carboxylate:NADP+ 5,6-oxidoreductase (TMCOR)
   Nicotinamide adenine dinucleotide phosphate + Thiomorpholine 3-carboxylate <-> 3,4-Dehydrothiomorpholine-3-carboxylate + proton + Nicotinamide adenine dinucleotide phosphate - reduced  (cytosol)
   Genes: QOR44_RS05410 [WP_000673640.1] or QOR44_RS05405 [WP_000766628.1]

14. thiomorpholine-3-carboxylate:NAD+ 5,6-oxidoreductase (TMRPNCOR)
   Nicotinamide adenine dinucleotide + Thiomorpholine 3-carboxylate <-> 3,4-Dehydrothiomorpholine-3-carboxylate + proton + Nicotinamide adenine dinucleotide - reduced  (cytosol)
   Genes: QOR44_RS05410 [WP_000673640.1] or QOR44_RS05405 [WP_000766628.1]

15. violaxanthin-neoxanthin isomerase (epoxide-opening) (VXNTHNNI)
   Violaxanthin <-> Neoxanthin  (cytosol)
   Genes: WP_000675286.1 or MSA_RS04415 or WP_000049272.1 or WP_016480459.1

16. violaxanthin-neoxanthin isomerase (epoxide-opening) (VXTHNNXI)
   9-cis-Neoxanthin <-> 9-cis-Violaxanthin  (cytosol)
   Genes: WP_016480459.1 or WP_000049272.1 or MSA_RS04415 or WP_000675286.1